Membrane Metabolism in Actinomyces hongkongensis HKU8
Subsystem of EMBL GEMs Actinomyces hongkongensis HKU8, a genome-scale metabolic model of Actinomyces hongkongensis HKU8. It holds 9 reactions.
The model file names no subsystems; reactions are grouped by the subsystem or pathway that their identifiers have in BiGG, VMH, KEGG or MetaCyc, so a group may be only a fragment of its pathway.

1. FASm220
   3 H+ + (S)-Methylmalonyl-CoA + 2 NADPH + Arachidic acid → CO2 + CoA + H2O + 2 NADP+ + Methyl behenic acid  (cytosol)

2. FASm240
   3 H+ + (S)-Methylmalonyl-CoA + 2 NADPH + Methyl behenic acid → CO2 + CoA + H2O + 2 NADP+ + Dimethyl lignoceric acid  (cytosol)

3. FASm260
   3 H+ + (S)-Methylmalonyl-CoA + 2 NADPH + Dimethyl lignoceric acid → CO2 + CoA + H2O + 2 NADP+ + Tri-methyl hexacosanoate  (cytosol)

4. FASm280
   3 H+ + (S)-Methylmalonyl-CoA + 2 NADPH + Tri-methyl hexacosanoate → CO2 + CoA + H2O + 2 NADP+ + Tetra-methyl octacosanoate  (cytosol)

5. PDIMAS
   2 H+ + 2 Tetra-methyl octacosanoate + Phthiocerol A → 2 H2O + Phthiocerol dimycocerosate A (Mtb)  (cytosol)

6. PREPTHS
   14 H+ + 2 Malonyl-CoA + 2 (S)-Methylmalonyl-CoA + 10 NADPH + Eicosanoyl-ACP (n-C20:0) → 2 CO2 + 4 CoA + 5 H2O + 10 NADP+ + Phthiocerol precursor bound ACP  (cytosol)

7. PREPHACPH
   H2O + Phthiocerol precursor bound ACP → Acyl carrier protein + H+ + Phthiocerol precursor  (cytosol)

8. PHTHDLS
   H+ + Phthiocerol precursor → CO2 + Phthiodolone  (cytosol)

9. PHTHS
   S-Adenosyl-L-methionine + NADPH + Phthiodolone → S-Adenosyl-L-homocysteine + NADP+ + Phthiocerol A  (cytosol)